Cysteine and methionine metabolism in Enterococcus faecium Aus0004
Subsystem of 1155766.14 (emmamglass/PATHGENN), a genome-scale metabolic model of Enterococcus faecium Aus0004. It holds 24 reactions and 34 genes.
The model file names no subsystems; reactions are grouped by the subsystem or pathway that their identifiers have in BiGG, VMH, KEGG or MetaCyc, so a group may be only a fragment of its pathway.
The model names genes by KEGG entries, such as mvn:Mevan_0172. These are probably homologs, not this organism's own genes.

reaction | equation | compartment | EC | gene rule | PMID
rxn33981_c: Homoserine O-Succinyltransferase | Succinyl-CoA + L-Homoserine -> O-Succinyl-L-homoserine + CoA | cytosol | 2.3.1.46 | mvn:Mevan_0172 | -
rxn01303_c: Acetyl-CoA:L-homoserine O-acetyltransferase | Acetyl-CoA + L-Homoserine -> O-Acetyl-L-homoserine + CoA | cytosol | 2.3.1.31 | mvn:Mevan_0172 | -
rxn35281_c: O-Acetyl-L-Homoserine:Hydrogen Sulfide S-(3-Amino-3-Carboxypropyl)Transferase | H2S + O-Acetyl-L-homoserine -> Acetate + Homocysteine | cytosol | 2.5.1.49, 4.2.99.10 | mgy:MGMSRv2__0393 | -
rxn35284_c: 5-Methyltetrahydropteroyltriglutamate---Homocysteine S-Methyltransferase | 5-Methyltetrahydropteroyltri-L-glutamate + Homocysteine -> Tetrahydropteroyltri-L-glutamate + L-Methionine | cytosol | 2.1.1.14 | eft:M395_05975 or efc:EFAU004_00689 | -
rxn28979_c: Methionine Adenosyltransferase | L-Methionine + H2O + ATP -> Phosphate + PPi + S-Adenosyl-L-methionine + H+ | cytosol | 2.5.1.6 | efc:EFAU004_02593 or efc:EFAU004_01626 | -
rxn35283_c: DNA (cytosine-5-)-methyltransferase | S-Adenosyl-L-methionine + DNA cytosine <-> S-Adenosyl-homocysteine + DNA 5-methylcytosine + H+ | cytosol | 2.1.1.37 | blau:DQQ01_14690 or rto:RTO_14860 or efc:EFAU004_01648 or efc:EFAU004_02734 or ank:AnaeK_3948 or efc:EFAU004_01862 or efc:EFAU004_02733 or foh:FORMA_13150 or efc:EFAU004_01624 | -
rxn00143_c: S-Adenosyl-L-homocysteine homocysteinylribohydrolase | H2O + S-Adenosyl-homocysteine <-> S-Ribosylhomocysteine + Adenine | cytosol | 3.2.2.9 | efc:EFAU004_00532 | -
rxn30734_c: 5'-methylthioadenosine nucleosidase | 5-Methylthioadenosine + H2O <-> 5-Methylthio-D-ribose + Adenine | cytosol | 3.2.2.16, 3.2.2.9 | efc:EFAU004_00532 | -
rxn14169_c: S-(5-deoxy-D-ribos-5-yl)-L-homocysteine homocysteine-lyase[(4S)-4,5-dihydroxypentan-2,3-dione-forming] | S-Ribosylhomocysteine -> N-(3-Oxododecanoyl)homoserine lactone + Homocysteine | cytosol | 4.4.1.21 | efc:EFAU004_00462 | -
rxn35345_c: 5-Methyltetrahydrofolate:L-homocysteine S-methyltransferase | 5-Methyltetrahydrofolate + Homocysteine <-> L-Methionine + Tetrahydrofolate | cytosol | 2.1.1.13 | daa:AKL17_2636 | -
rxn32249_c: 2-keto-4-methylthiobutyrate transamination | 4-methylthio 2-oxobutyrate + L-Glutamate <-> 2-Oxoglutarate + L-Methionine | cytosol | 2.6.1.5, 2.6.1.57 | mdv:C5Q96_00430 | -
rxn33740_c: L-Cysteate:2-oxoglutarate aminotransferase | 2-Oxoglutarate + L-Cysteate <-> 3-Sulfopyruvate + L-Glutamate | cytosol | 2.6.1.1 | thq:T2812B_07765 | -
rxn33295_c: 3-Sulfino-L-Alanine:2-Oxoglutarate Aminotransferase | 2-Oxoglutarate + 3-Sulfinoalanine <-> 3-Sulfinopyruvate + L-Glutamate | cytosol | 2.6.1.1 | thq:T2812B_07765 | -
rxn34671_c: CGT | L-Glutamate + Mercaptopyruvate <-> 2-Oxoglutarate + L-Cysteine | cytosol | 2.6.1.1, 2.6.1.3 | thq:T2812B_07765 | -
rxn33352_c: L-Cysteine Hydrogen-Sulfide-Lyase (Deaminating; Pyruvate-Forming) | H2O + L-Cysteine -> NH3 + Pyruvate + H+ + H2S | cytosol | 4.1.99.1, 4.4.1.1, 4.4.1.28 | efc:EFAU004_00463 or efc:EFAU004_02223 or tta:Theth_1508 | -
rxn01735_c: L-Cystine L-Cysteine-Lyase (Deaminating) | L-Cystine + H2O <-> Thiocysteine + NH3 + Pyruvate | cytosol | 4.4.1.1, 4.4.1.8 | efc:EFAU004_00463 or efc:EFAU004_02223 or tta:Theth_1508 | -
rxn32343_c: Cysteine Synthase | H2S + O-Acetyl-L-serine -> Acetate + L-Cysteine | cytosol | 2.5.1.47, 2.5.1.65 | efc:EFAU004_00464 or efc:EFAU004_01006 | -
rxn06077_c: L-methionine:oxidized-thioredoxin S-oxidoreductase | H2O + L-Methionine + trdox <-> L-Methionine S-oxide + trdrd | cytosol | 1.8.4.13, 1.8.4.14 | efc:EFAU004_01800 | -
rxn30731_c: L-Methionine methanethiol-lyase (deaminating) | H2O + L-Methionine -> MTTL + NH3 + 2-Oxobutyrate | cytosol | 4.4.1.11 | cbi:CLJ_B0032 | -
rxn30634_c: Beta-cystathionase | (2R)-2-azaniumyl-4-{[(2R)-2-azaniumyl-2-carboxylatoethyl]sulfanyl}butanoate + H2O -> Homocysteine + NH3 + Pyruvate | cytosol | 4.4.1.8 | efc:EFAU004_00463 or efc:EFAU004_02223 or tta:Theth_1508 | -
rxn00426_c: L-Serine hydro-lyase (deaminating) | L-Serine <-> Dehydroalanine + H2O | cytosol | 4.3.1.17 | efc:EFAU004_02454 or efc:EFAU004_02453 | -
rxn27109_c: Serine Acetyltransferase | Acetyl-CoA + L-Serine <-> CoA + O-Acetyl-L-serine | cytosol | 2.3.1.30 | efc:EFAU004_02656 or tdn:Suden_1133 | -
rxn02228_c: 3-Mercaptolactate:NAD+ oxidoreductase | 3-Mercaptolactate + NAD <-> Mercaptopyruvate + NADH + H+ | cytosol | 1.1.1.27 | efc:EFAU004_02608 or efc:EFAU004_00945 | -
rxn32748_c: D-Cysteine Desulfhydrase | D-Cysteine + H2O -> NH3 + Pyruvate + H+ + H2S | cytosol | 4.4.1.15 | rto:RTO_27220 | -

Genes: blau:DQQ01_14690, rto:RTO_14860, efc:EFAU004_01648, efc:EFAU004_02734, ank:AnaeK_3948, efc:EFAU004_01862, efc:EFAU004_02733, foh:FORMA_13150, efc:EFAU004_01624, efc:EFAU004_02593, efc:EFAU004_01626, efc:EFAU004_00464, efc:EFAU004_01006, mvn:Mevan_0172, efc:EFAU004_00463, efc:EFAU004_02223, tta:Theth_1508, eft:M395_05975, efc:EFAU004_00689, mdv:C5Q96_00430, mgy:MGMSRv2__0393, efc:EFAU004_02454, efc:EFAU004_02453, efc:EFAU004_02656, tdn:Suden_1133, efc:EFAU004_02608, efc:EFAU004_00945, efc:EFAU004_01800, daa:AKL17_2636, efc:EFAU004_00532, rto:RTO_27220, cbi:CLJ_B0032, efc:EFAU004_00462, thq:T2812B_07765